AGORA2 Streptococcus agalactiae GB00929: Fatty acid biosynthesis
Organism: Streptococcus agalactiae GB00929
3 reactions and 1 gene.

- 3-Hydroxy-OPC4-CoA + NAD+ ⇌ 3-Oxo-OPC4-CoA + H+ + NADH in the cytosol. 3-Hydroxy-OPC4-CoA :NAD+ Oxidoreductase, encoded by SAG0362_RS120195.
- 3-Hydroxy-OPC6-CoA + NAD+ ⇌ 3-Oxo-OPC6-CoA + H+ + NADH in the cytosol. 3-Hydroxy-OPC6-CoA:NAD+ Oxidoreductase, encoded by SAG0362_RS120195.
- 3-Hydroxy-OPC8-CoA + NAD+ ⇌ 3-Oxo-OPC8-CoA + H+ + NADH in the cytosol. 3-Hydroxy-OPC8-CoA:NAD+ Oxidoreductase, encoded by SAG0362_RS120195.